One subsystem of KBase model GCF_001578205.1, a genome-scale metabolic model of Bacillus pumilus: 5 reactions and 4 genes.
The model file names no subsystems; reactions are grouped by the subsystem or pathway that their identifiers have in BiGG, VMH, KEGG or MetaCyc, so a group may be only a fragment of its pathway.

1. rxn04712, EC 4.1.99.-
   Fumarate + 2-Methylnaphthalene => Naphthyl-2-methyl-succinic acid  (cytosol)
   Genes: UP12_RS06715
   KEGG R06903

2. rxn04713, EC 2.8.3.-
   Succinyl-CoA + Naphthyl-2-methyl-succinic acid <=> Succinate + Naphthyl-2-methyl-succinyl-CoA  (cytosol)
   Genes: UP12_RS03425 and UP12_RS03420
   KEGG R06904

3. salicylate,NADH:oxygen oxidoreductase (1-hydroxylating,decarboxylating), EC 1.14.13.1
   NADH + O2 + 2 H+ + 3-Methylsalicylate => H2O + NAD + CO2 + 3-Methylcatechol  (cytosol)
   Genes: UP12_RS04330
   KEGG R06915

4. salicylate,NADH:oxygen oxidoreductase (1-hydroxylating,decarboxylating), EC 1.14.13.1
   NADH + O2 + 2 H+ + m-Cresotic acid => H2O + NAD + CO2 + 4-Methylcatechol  (cytosol)
   Genes: UP12_RS04330
   KEGG R06939

5. salicylate,NADH:oxygen oxidoreductase (1-hydroxylating,decarboxylating), EC 1.14.13.1
   NADH + O2 + 2 H+ + 4-Hydroxymethylsalicylate => H2O + NAD + CO2 + 4-Hydroxymethylcatechol  (cytosol)
   Genes: UP12_RS04330
   KEGG R06936

Subsystem: Naphthalene degradation